De Novo Triacylglycerol Biosynthesis TG(14:0/18:3(9Z,12Z,15Z)/20:2(11Z,14Z)) (SMP0072901, PW073917)

Organism: Bos taurus
Category: Metabolic

Summary:
A triglyceride (TG, triacylglycerol, TAG, or triacylglyceride) is an ester derived from glycerol and three fatty acids. Triglycerides are the main constituents of body fat in humans and other animals, as well as vegetable fat. They are also present in the blood to enable the bidirectional transference of adipose fat and blood glucose from the liver, and are a major component of human skin oils (Wikipedia). De novo biosynthesis of triglycerides is also known as the phosphatidic acid pathway, and it is mainly associated with the liver and adipose tissue. All membrane-localized enzymes are coloured dark green in the image. First, dihydroxyacetone phosphate (or glycerone phosphate) from glycolysis is used by the cytosolic enzyme glycerol-3-phosphate dehydrogenase [NAD(+)] to synthesize sn-glycerol 3-phosphate. Second, the mitochondrial outer membrane enzyme glycerol-3-phosphate acyltransferase esterifies an acyl-group to the sn-1 position of sn-glycerol 3-phosphate to form 1-acyl-sn-glycerol 3-phosphate (lysophosphatidic acid or LPA). The next three steps are localized to the endoplasmic reticulum membrane. The enzyme 1-acyl-sn-glycerol-3-phosphate acyltransferase converts LPA into phosphatidic acid (1,2-diacyl-sn-glycerol 3-phosphate) by esterifying an acyl-group to the sn-2 position of the glycerol backbone. Next, magnesium-dependent phosphatidate phosphatase catalyzes the conversion of phosphatidic acid into diacylglycerol. Last, the enzyme diacylglycerol O-acyltransferase synthesizes triacylglycerol from diacylglycerol and a fatty acyl-CoA.

Steps:
1. NADH + Dihydroxyacetone phosphate + Hydrogen Ion => NAD + Glycerol 3-phosphate; catalyst: Glycerol-3-phosphate dehydrogenase [NAD(+)], cytoplasmic (GPD1)
2. Tetradecanoyl-CoA + Glycerol 3-phosphate => Coenzyme A + LPA(14:0/0:0); catalyst: Dihydroxyacetone phosphate acyltransferase (GNPAT)
3. Transport: LPA(14:0/0:0) [Mitochondrial Outer Membrane] => LPA(14:0/0:0) [Endoplasmic Reticulum Membrane]
4. alpha-Linolenoyl-CoA + LPA(14:0/0:0) => Coenzyme A + PA(14:0/18:3(9Z,12Z,15Z)); catalyst: 1-acyl-sn-glycerol-3-phosphate acyltransferase alpha (AGPAT1)
5. Water + PA(14:0/18:3(9Z,12Z,15Z)) => DG(14:0/18:3(9Z,12Z,15Z)/0:0) + Phosphate; catalyst: Lipin 1 (LPIN1)
6. DG(14:0/18:3(9Z,12Z,15Z)/0:0) + Eicosadienoyl-CoA => Coenzyme A + TG(14:0/18:3(9Z,12Z,15Z)/20:2(11Z,14Z)); catalyst: Diacylglycerol O-acyltransferase 1 (DGAT1)

Linked pathways:
Glycolysis via Dihydroxyacetone phosphate

Proteins:
Glycerol-3-phosphate dehydrogenase [NAD(+)], cytoplasmic (GPD1, Q5EA88); Dihydroxyacetone phosphate acyltransferase (GNPAT, A4IF87); Lipin 1 (LPIN1, E1BPE8); Diacylglycerol O-acyltransferase 1 (DGAT1, Q8MK44); 1-acyl-sn-glycerol-3-phosphate acyltransferase alpha (AGPAT1, Q95JH2)

Metabolites:
Coenzyme A; DG(14:0/18:3(9Z,12Z,15Z)/0:0); Dihydroxyacetone phosphate; Eicosadienoyl-CoA; Glycerol 3-phosphate; Hydrogen Ion; LPA(14:0/0:0); NAD; NADH; PA(14:0/18:3(9Z,12Z,15Z)); Phosphate; TG(14:0/18:3(9Z,12Z,15Z)/20:2(11Z,14Z)); Tetradecanoyl-CoA; Water; alpha-Linolenoyl-CoA